Folate biosynthesis - Salmonella enterica subsp. enterica serovar Typhi CT18
KEGG pathway sty00790
Organism: Salmonella enterica subsp. enterica serovar Typhi CT18 (Prokaryotes > Bacteria > Enterobacteria > Salmonella)
Projected from a reference pathway through KEGG orthologs, so not all of it need apply to this organism.
Class: Metabolism > Metabolism of cofactors and vitamins

Tetrahydrofolate biosynthesis, GTP => THF (module M00126, complete in this genome):
(1) GTP => Formamidopyrimidine nucleoside triphosphate. GTP + H2O <=> Formamidopyrimidine nucleoside triphosphate (R00428, EC 3.5.4.16). Catalysed by GTP cyclohydrolase IA: folE (STY2427).
(2) Formamidopyrimidine nucleoside triphosphate => 2,5-Diaminopyrimidine nucleoside triphosphate. Formamidopyrimidine nucleoside triphosphate + H2O <=> 2,5-Diaminopyrimidine nucleoside triphosphate + Formate (R05046, EC 3.5.4.16). Catalysed by GTP cyclohydrolase IA: folE.
(3) 2,5-Diaminopyrimidine nucleoside triphosphate <=> 2,5-Diamino-6-(5'-triphosphoryl-3',4'-trihydroxy-2'-oxopentyl)-amino-4-oxopyrimidine (R05048, EC 3.5.4.16). Catalysed by GTP cyclohydrolase IA: folE.
(4) 2,5-Diamino-6-(5'-triphosphoryl-3',4'-trihydroxy-2'-oxopentyl)-amino-4-oxopyrimidine => 7,8-Dihydroneopterin 3'-triphosphate. 7,8-Dihydroneopterin 3'-triphosphate + H2O <=> 2,5-Diamino-6-(5'-triphosphoryl-3',4'-trihydroxy-2'-oxopentyl)-amino-4-oxopyrimidine (R04639, EC 3.5.4.16). Catalysed by GTP cyclohydrolase IA: folE.
(5) 7,8-Dihydroneopterin 3'-triphosphate => Dihydroneopterin phosphate. 7,8-Dihydroneopterin 3'-triphosphate + H2O <=> Dihydroneopterin phosphate + Diphosphate (R04638, EC 3.6.1.67). Catalysed by dihydroneopterin triphosphate diphosphatase: ntpA (STY2108).
(6) Dihydroneopterin phosphate => 7,8-Dihydroneopterin. Reaction R04621. No gene is listed for this step.
(7) 7,8-Dihydroneopterin => 6-(Hydroxymethyl)-7,8-dihydropterin. 7,8-Dihydroneopterin <=> Glycolaldehyde + 6-(Hydroxymethyl)-7,8-dihydropterin (R03504, EC 4.1.2.25). Catalysed by 7,8-dihydroneopterin aldolase/epimerase/oxygenase: folB (STY3385).
(8) 6-(Hydroxymethyl)-7,8-dihydropterin => 6-Hydroxymethyl-7,8-dihydropterin diphosphate. ATP + 6-(Hydroxymethyl)-7,8-dihydropterin <=> AMP + 6-Hydroxymethyl-7,8-dihydropterin diphosphate (R03503, EC 2.7.6.3). Catalysed by 2-amino-4-hydroxy-6-hydroxymethyldihydropteridine diphosphokinase: folK (STY0208).
(9) From the product of step 7: 6-(Hydroxymethyl)-7,8-dihydropterin => Dihydropteroate. 6-(Hydroxymethyl)-7,8-dihydropterin + 4-Aminobenzoate <=> Dihydropteroate + H2O (R03066, EC 2.5.1.15). Catalysed by dihydropteroate synthase: folP (STY3473); dihydropteroate synthase type 2: HCM1.222.
(10) From the product of step 8: 6-Hydroxymethyl-7,8-dihydropterin diphosphate => Dihydropteroate. 6-Hydroxymethyl-7,8-dihydropterin diphosphate + 4-Aminobenzoate <=> Diphosphate + Dihydropteroate (R03067, EC 2.5.1.15). Catalysed by dihydropteroate synthase: folP; dihydropteroate synthase type 2: HCM1.222.
(11) Dihydropteroate => Dihydrofolate. ATP + Dihydropteroate + L-Glutamate <=> ADP + Orthophosphate + Dihydrofolate (R02237, EC 6.3.2.12, 6.3.2.17). Catalysed by dihydrofolate synthase / folylpolyglutamate synthase: folC (STY2596).
(12) Dihydrofolate <=> Tetrahydrofolate. Tetrahydrofolate + NAD+ <=> Dihydrofolate + NADH + H+ (R00936, EC 1.5.1.3). Catalysed by dihydrofolate reductase: HCM2.0117c, folA (STY0102); dihydrofolate reductase (trimethoprim resistance protein): dhfR (HCM1.165c). Alternatively: Tetrahydrofolate + NADP+ <=> Dihydrofolate + NADPH + H+ (R00939, EC 1.5.1.3). Catalysed by dihydrofolate reductase: HCM2.0117c, folA; dihydrofolate reductase (trimethoprim resistance protein): dhfR.

PreQ1 biosynthesis, GTP => 7-Aminomethyl-7-deazaguanine (module M00988, complete in this genome):
(1) GTP => Formamidopyrimidine nucleoside triphosphate. Reaction R00428 (folE), as in step 1 of module M00126.
(2) Formamidopyrimidine nucleoside triphosphate => 2,5-Diaminopyrimidine nucleoside triphosphate. Reaction R05046 (folE), as in step 2 of module M00126.
(3) 2,5-Diaminopyrimidine nucleoside triphosphate => 2,5-Diamino-6-(5'-triphosphoryl-3',4'-trihydroxy-2'-oxopentyl)-amino-4-oxopyrimidine. Reaction R05048 (folE), as in step 3 of module M00126.
(4) 2,5-Diamino-6-(5'-triphosphoryl-3',4'-trihydroxy-2'-oxopentyl)-amino-4-oxopyrimidine => 7,8-Dihydroneopterin 3'-triphosphate. Reaction R04639 (folE), as in step 4 of module M00126.
(5) 7,8-Dihydroneopterin 3'-triphosphate => 6-Carboxy-5,6,7,8-tetrahydropterin. 7,8-Dihydroneopterin 3'-triphosphate + H2O <=> 6-Carboxy-5,6,7,8-tetrahydropterin + Acetaldehyde + Triphosphate (R09959, EC 4.1.2.50). Catalysed by 6-pyruvoyltetrahydropterin/6-carboxytetrahydropterin synthase: STY3077.
(6) 6-Carboxy-5,6,7,8-tetrahydropterin => 7-Carboxy-7-carbaguanine. 6-Carboxy-5,6,7,8-tetrahydropterin <=> 7-Carboxy-7-carbaguanine + Ammonia (R10002, EC 4.3.99.3). Catalysed by 7-carboxy-7-deazaguanine synthase: STY3080.
(7) 7-Carboxy-7-carbaguanine => 7-Cyano-7-carbaguanine. 2 ATP + Ammonia + 7-Carboxy-7-carbaguanine <=> 2 AMP + 2 Diphosphate + 7-Cyano-7-carbaguanine (R09978, EC 6.3.4.20). Catalysed by 7-cyano-7-deazaguanine synthase: ybaX (STY0497).
(8) 7-Cyano-7-carbaguanine => 7-Aminomethyl-7-carbaguanine. 7-Aminomethyl-7-carbaguanine + 2 NADP+ <=> 7-Cyano-7-carbaguanine + 2 NADPH + 2 H+ (R07605, EC 1.7.1.13). Catalysed by 7-cyano-7-deazaguanine reductase: STY3107.

Molybdenum cofactor biosynthesis, GTP => molybdenum cofactor (module M00880, complete in this genome):
(1) GTP => (8S)-3',8-Cyclo-7,8-dihydroguanosine 5'-triphosphate. GTP + S-Adenosyl-L-methionine + Reduced acceptor <=> (8S)-3',8-Cyclo-7,8-dihydroguanosine 5'-triphosphate + 5'-Deoxyadenosine + L-Methionine + Acceptor (R09394, EC 4.1.99.22). Catalysed by GTP 3',8-cyclase: moaA (STY0836).
(2) (8S)-3',8-Cyclo-7,8-dihydroguanosine 5'-triphosphate => Precursor Z. (8S)-3',8-Cyclo-7,8-dihydroguanosine 5'-triphosphate + H2O <=> Precursor Z + Diphosphate (R11372, EC 4.6.1.17). Catalysed by cyclic pyranopterin monophosphate synthase: moaC (STY0838).
(3) Precursor Z => Molybdopterin. Precursor Z + 2 Thiocarboxy-[sulfur-carrier protein] <=> Molybdopterin + 2 Sulfur-carrier protein (R09395, EC 2.8.1.12). Catalysed by molybdopterin synthase catalytic subunit: moaE (STY0840).
(4) Molybdopterin => Adenylated molybdopterin. ATP + Molybdopterin <=> Diphosphate + Adenylated molybdopterin (R09726, EC 2.7.7.75). Catalysed by molybdopterin adenylyltransferase: moaB (STY0837); molybdopterin adenylyltransferase: mog (STY0008).
(5) Adenylated molybdopterin => Molybdoenzyme molybdenum cofactor. Adenylated molybdopterin + Molybdate <=> Molybdoenzyme molybdenum cofactor + AMP + H2O (R09735, EC 2.10.1.1). Catalysed by molybdopterin molybdotransferase: moeA (STY0885).

Further reactions:
  GTP => 2,5-Diamino-6-(5-phospho-D-ribosylamino)pyrimidin-4(3H)-one. GTP + 4 H2O <=> Formate + 2,5-Diamino-6-(5-phospho-D-ribosylamino)pyrimidin-4(3H)-one + 2 Orthophosphate (R00425, EC 3.5.4.25). Catalysed by GTP cyclohydrolase II: ribA (STY1340).
  7,8-Dihydroneopterin 3'-triphosphate => 6-Pyruvoyltetrahydropterin. 7,8-Dihydroneopterin 3'-triphosphate <=> 6-Pyruvoyltetrahydropterin + Triphosphate (R04286, EC 4.2.3.12). Catalysed by 6-pyruvoyltetrahydropterin/6-carboxytetrahydropterin synthase: STY3077.
  7,8-Dihydroneopterin => 7,8-Dihydroxanthopterin. 7,8-Dihydroneopterin + Oxygen <=> 7,8-Dihydroxanthopterin + Formate + Glycolaldehyde (R11037, EC 1.13.11.81). Catalysed by 7,8-dihydroneopterin aldolase/epimerase/oxygenase: folB.
  7,8-Dihydroneopterin <=> 7,8-Dihydromonapterin (R11073, EC 5.1.99.8). Catalysed by 7,8-dihydroneopterin aldolase/epimerase/oxygenase: folB.
  4-(beta-D-Ribofuranosyl)aniline 5'-phosphate + 6-Hydroxymethyl-7,8-dihydropterin diphosphate => N-[(7,8-Dihydropterin-6-yl)methyl]-4-(beta-D-ribofuranosyl)aniline 5'-phosphate. 6-Hydroxymethyl-7,8-dihydropterin diphosphate + 4-(beta-D-Ribofuranosyl)aniline 5'-phosphate <=> N-[(7,8-Dihydropterin-6-yl)methyl]-4-(beta-D-ribofuranosyl)aniline 5'-phosphate + Diphosphate (R10339, EC 2.5.1.105). Catalysed by 7,8-dihydropterin-6-yl-methyl-4-(beta-D-ribofuranosyl)aminobenzene 5'-phosphate synthase: STY3078.
  Dihydrofolate <=> Folate. Dihydrofolate + NAD+ <=> Folate + NADH + H+ (R02235, EC 1.5.1.3). Catalysed by dihydrofolate reductase: HCM2.0117c, folA; dihydrofolate reductase (trimethoprim resistance protein): dhfR.
  Folate => Tetrahydrofolate. Tetrahydrofolate + 2 NAD+ <=> Folate + 2 NADH + 2 H+ (R00937, EC 1.5.1.3). Catalysed by dihydrofolate reductase: HCM2.0117c, folA; dihydrofolate reductase (trimethoprim resistance protein): dhfR.
  Tetrahydrofolate <=> THF-L-glutamate. ATP + Tetrahydrofolate + L-Glutamate <=> ADP + Orthophosphate + THF-L-glutamate (R00942, EC 6.3.2.17). Catalysed by dihydrofolate synthase / folylpolyglutamate synthase: folC.
  Folate => Tetrahydrofolate. Tetrahydrofolate + 2 NADP+ <=> Folate + 2 NADPH + 2 H+ (R00940, EC 1.5.1.3). Catalysed by dihydrofolate reductase: HCM2.0117c, folA; dihydrofolate reductase (trimethoprim resistance protein): dhfR.
  Dihydrofolate <=> Folate. Dihydrofolate + NADP+ <=> Folate + NADPH + H+ (R02236, EC 1.5.1.3). Catalysed by dihydrofolate reductase: HCM2.0117c, folA; dihydrofolate reductase (trimethoprim resistance protein): dhfR.
  7,8-Dihydrobiopterin => Tetrahydrobiopterin. Tetrahydrobiopterin + NADP+ <=> 7,8-Dihydrobiopterin + NADPH + H+ (R11765, EC 1.5.1.3). Catalysed by dihydrofolate reductase: HCM2.0117c, folA.
  Molybdoenzyme molybdenum cofactor => Guanylyl molybdenum cofactor. Molybdoenzyme molybdenum cofactor + GTP <=> Guanylyl molybdenum cofactor + Diphosphate (R11581, EC 2.7.7.77). Catalysed by molybdenum cofactor guanylyltransferase: mobA (STY3886).
  Chorismate => 4-Amino-4-deoxychorismate. Chorismate + L-Glutamine <=> 4-Amino-4-deoxychorismate + L-Glutamate (R01716, EC 2.6.1.85). Catalysed by para-aminobenzoate synthetase component II: pabA (STY4327); para-aminobenzoate synthetase component I: pabB (STY1954).
  4-Amino-4-deoxychorismate => 4-Aminobenzoate. 4-Amino-4-deoxychorismate <=> 4-Aminobenzoate + Pyruvate (R05553, EC 4.1.3.38). Catalysed by 4-amino-4-deoxychorismate lyase: pabC (STY1237).
  THF-polyglutamate <=> THF-polyglutamate. ATP + THF-polyglutamate(n) + L-Glutamate <=> ADP + Orthophosphate + THF-polyglutamate(n+1) (R04241, EC 6.3.2.17). Catalysed by dihydrofolate synthase / folylpolyglutamate synthase: folC.

Compounds on the reference map, across all species:
GTP; Tetrahydrofolate; 5-Phospho-alpha-D-ribose 1-diphosphate; 4-Hydroxybenzoate; Chorismate; Glycolaldehyde; Dihydrobiopterin; Tetrahydrobiopterin; Dihydrofolate; Folate; 4-Aminobenzoate; Sepiapterin; Dihydropteroate; 5,6,7,8-Tetrahydromethanopterin; 6-(Hydroxymethyl)-7,8-dihydropterin; 2,5-Diamino-6-(5-phospho-D-ribosylamino)pyrimidin-4(3H)-one; Pyrimidodiazepine; 7,8-Dihydrobiopterin; THF-polyglutamate; 6-Pyruvoyltetrahydropterin; 6-Lactoyl-5,6,7,8-tetrahydropterin; 6-Hydroxymethyl-7,8-dihydropterin diphosphate; 7,8-Dihydroneopterin; 7,8-Dihydroneopterin 3'-triphosphate; Formamidopyrimidine nucleoside triphosphate; 2,5-Diaminopyrimidine nucleoside triphosphate; Molybdopterin; Dihydroneopterin phosphate; Neopterin; 7,8-Dihydromethanopterin; 2,5-Diamino-6-(5'-triphosphoryl-3',4'-trihydroxy-2'-oxopentyl)-amino-4-oxopyrimidine; Biopterin; THF-L-glutamate; 4-Amino-4-deoxychorismate; 4a-Hydroxytetrahydrobiopterin; 7-Cyano-7-carbaguanine; 7-Aminomethyl-7-carbaguanine; Molybdoenzyme molybdenum cofactor; Precursor Z; Tetrahydrosarcinapterin; Adenylated molybdopterin; Guanylyl molybdenum cofactor; 6-Carboxy-5,6,7,8-tetrahydropterin; 7-Carboxy-7-carbaguanine; L-threo-Tetrahydrobiopterin; 4-(beta-D-Ribofuranosyl)aniline 5'-phosphate; N-[(7,8-Dihydropterin-6-yl)methyl]-4-(beta-D-ribofuranosyl)aniline 5'-phosphate; 7,8-Dihydroneopterin 2'-phosphate; 7,8-Dihydroneopterin 2',3'-cyclic phosphate; 5,6,7,8-Tetrahydromonapterin; 7,8-Dihydromonapterin; 7,8-Dihydroxanthopterin; 7,8-Dihydromonapterin 3'-triphosphate; 4-(beta-D-Ribofuranosyl)phenol 5'-phosphate; (8S)-3',8-Cyclo-7,8-dihydroguanosine 5'-triphosphate; Cytidylyl molybdenum cofactor; Thio-molybdenum cofactor; 6-(1'-Hydroxy-2'-oxopropyl)-tetrahydropterin

Modules complete in this genome:
  Tetrahydrofolate biosynthesis, GTP => THF (M00126)
  Molybdenum cofactor biosynthesis, GTP => molybdenum cofactor (M00880)
  PreQ1 biosynthesis, GTP => 7-Aminomethyl-7-deazaguanine (M00988)

Related pathways:
  Purine metabolism; Benzoate degradation; Phenylalanine, tyrosine and tryptophan biosynthesis; One carbon pool by folate; Methane metabolism
